Pentose phosphate pathway in Akkermansia muciniphila
Subsystem of 239935.0 (lanl/friendlyNets), a genome-scale metabolic model of Akkermansia muciniphila. It holds 6 reactions and 4 genes.
The model file names no subsystems; reactions are grouped by the subsystem or pathway that their identifiers have in BiGG, VMH, KEGG or MetaCyc, so a group may be only a fragment of its pathway.

1. ATP:D-ribose 5-phosphotransferase, EC 2.7.1.15
   D-Ribose + ATP -> ribose-5-phosphate + ADP + H+  (cytosol)
   Genes: WP_065529197.1

2. ATP:D-ribose-5-phosphate diphosphotransferase, EC 2.7.6.1
   ATP + ribose-5-phosphate <-> AMP + H+ + PRPP  (cytosol)
   Genes: WP_215840800.1

3. Sedoheptulose-7-phosphate:D-glyceraldehyde-3-phosphate glycolaldehyde transferase, EC 2.2.1.1
   Glyceraldehyde3-phosphate + Sedoheptulose7-phosphate <-> ribose-5-phosphate + D-Xylulose5-phosphate  (cytosol)
   Genes: WP_257227756.1

4. D-Ribulose-5-phosphate 3-epimerase, EC 5.1.3.1
   D-Ribulose5-phosphate <-> D-Xylulose5-phosphate  (cytosol)
   Genes: WP_102740808.1

5. Deoxyribokinase, EC 2.7.1.15
   deoxyribose-5-phosphate + ADP + H+ <-> Thyminose + ATP  (cytosol)
   Genes: WP_065529197.1

6. D-ribose-5-phosphate aldose-ketose-isomerase, EC 5.3.1.6
   D-Ribulose5-phosphate -> ribose-5-phosphate  (cytosol)